ecModel (SysBioChalmers/EnzymeConstrained_humanModels): Transport (part 19 of 100)
Organism: Homo sapiens
21240 reactions and 2308 genes.
The model file names no subsystems; reactions are grouped by the subsystem or pathway that their identifiers have in BiGG, VMH, KEGG or MetaCyc, so a group may be only a fragment of its pathway.

- 0.00162443 prot_Q9NZ01 [extracellular] + pmet_HMR_2493 [cytosol] => (7Z,10Z,13Z,16Z,19Z)-docosapentaenoyl-CoA [cytosol] + NADP+ [cytosol]. (No1), encoded by TECR.
- 0.00162443 prot_Q5HYJ1 [extracellular] + pmet_HMR_2493 [cytosol] => (7Z,10Z,13Z,16Z,19Z)-docosapentaenoyl-CoA [cytosol] + NADP+ [cytosol]. (No2), encoded by TECRL.
- 0.000102881 prot_Q9NYP7 [extracellular] + pmet_HMR_2497 [cytosol] => 3-oxo-tetracosa-9,12,15,18,21-all-cis-pentaenoyl-CoA [cytosol] + CO2 [cytosol] + CoA [cytosol]. (No1), encoded by ELOVL5.
- 0.000102881 prot_Q9BW60 [extracellular] + pmet_HMR_2497 [cytosol] => 3-oxo-tetracosa-9,12,15,18,21-all-cis-pentaenoyl-CoA [cytosol] + CO2 [cytosol] + CoA [cytosol]. (No2), encoded by ELOVL1.
- 0.000102881 prot_Q9GZR5 [extracellular] + pmet_HMR_2497 [cytosol] => 3-oxo-tetracosa-9,12,15,18,21-all-cis-pentaenoyl-CoA [cytosol] + CO2 [cytosol] + CoA [cytosol]. (No3), encoded by ELOVL4.
- 0.000102881 prot_Q9HB03 [extracellular] + pmet_HMR_2497 [cytosol] => 3-oxo-tetracosa-9,12,15,18,21-all-cis-pentaenoyl-CoA [cytosol] + CO2 [cytosol] + CoA [cytosol]. (No4), encoded by ELOVL3.
- 0.000102881 prot_A1L3X0 [extracellular] + pmet_HMR_2497 [cytosol] => 3-oxo-tetracosa-9,12,15,18,21-all-cis-pentaenoyl-CoA [cytosol] + CO2 [cytosol] + CoA [cytosol]. (No5), encoded by ELOVL7.
- 0.000102881 prot_Q9H5J4 [extracellular] + pmet_HMR_2497 [cytosol] => 3-oxo-tetracosa-9,12,15,18,21-all-cis-pentaenoyl-CoA [cytosol] + CO2 [cytosol] + CoA [cytosol]. (No6), encoded by ELOVL6.
- 0.000102881 prot_Q9NXB9 [extracellular] + pmet_HMR_2497 [cytosol] => 3-oxo-tetracosa-9,12,15,18,21-all-cis-pentaenoyl-CoA [cytosol] + CO2 [cytosol] + CoA [cytosol]. (No7), encoded by ELOVL2.
- 6.61376e-11 prot_Q9P035 [extracellular] + pmet_HMR_2501 [cytosol] => 2-trans-9,12,15,18,21-all-cis-tetracosahexaenoyl-CoA [cytosol] + H2O [cytosol]. (No1), encoded by HACD3.
- 6.61376e-11 prot_Q9BW72 [extracellular] + pmet_HMR_2501 [cytosol] => 2-trans-9,12,15,18,21-all-cis-tetracosahexaenoyl-CoA [cytosol] + H2O [cytosol]. (No2), encoded by HIGD2A.
- 6.61376e-11 prot_B0YJ81 [extracellular] + pmet_HMR_2501 [cytosol] => 2-trans-9,12,15,18,21-all-cis-tetracosahexaenoyl-CoA [cytosol] + H2O [cytosol]. (No3), encoded by HACD1.
- 6.61376e-11 prot_Q5VWC8 [extracellular] + pmet_HMR_2501 [cytosol] => 2-trans-9,12,15,18,21-all-cis-tetracosahexaenoyl-CoA [cytosol] + H2O [cytosol]. (No4), encoded by HACD4.
- 6.61376e-11 prot_Q6Y1H2 [extracellular] + pmet_HMR_2501 [cytosol] => 2-trans-9,12,15,18,21-all-cis-tetracosahexaenoyl-CoA [cytosol] + H2O [cytosol]. (No5), encoded by HACD2.
- 0.00162443 prot_Q9NZ01 [extracellular] + pmet_HMR_2503 [cytosol] => (9Z,12Z,15Z,18Z,21Z)-tetracosapentaenoyl-CoA [cytosol] + NADP+ [cytosol]. (No1), encoded by TECR.
- 0.00162443 prot_Q5HYJ1 [extracellular] + pmet_HMR_2503 [cytosol] => (9Z,12Z,15Z,18Z,21Z)-tetracosapentaenoyl-CoA [cytosol] + NADP+ [cytosol]. (No2), encoded by TECRL.
- 0.00734085 prot_O95864 [extracellular] + pmet_HMR_2505 [cytosol] => (6Z,9Z,12Z,15Z,18Z,21Z)-tetracosahexaenoyl-CoA [cytosol] + 2 H2O [cytosol] + NAD+ [cytosol]. (No1), encoded by FADS2.
- 0.000793651 prot_O60427 [extracellular] + pmet_HMR_2505 [cytosol] => (6Z,9Z,12Z,15Z,18Z,21Z)-tetracosahexaenoyl-CoA [cytosol] + 2 H2O [cytosol] + NAD+ [cytosol]. (No2), encoded by FADS1.
- 0.000793651 prot_Q9Y5Q0 [extracellular] + pmet_HMR_2505 [cytosol] => (6Z,9Z,12Z,15Z,18Z,21Z)-tetracosahexaenoyl-CoA [cytosol] + 2 H2O [cytosol] + NAD+ [cytosol]. (No3), encoded by FADS3.
- 12.8601 prot_O15254 [extracellular] + pmet_HMR_2510 [peroxisome] => delta2-THA-CoA [peroxisome] + H2O2 [peroxisome]. (No1), encoded by ACOX3.
- pmet_HMR_2510 [peroxisome] + 12.8601 prot_Q15067 [extracellular] => delta2-THA-CoA [peroxisome] + H2O2 [peroxisome]. (No2), encoded by ACOX1.
- 1.52877e-07 prot_Q08426 [extracellular] + pmet_HMR_2512 [peroxisome] => 3-keto-THA-CoA [peroxisome] + H+ [peroxisome] + NADH [peroxisome]. (No1), encoded by EHHADH.
- pmet_HMR_2512 [peroxisome] + 1.41723e-06 prot_P51659 [extracellular] => 3-keto-THA-CoA [peroxisome] + H+ [peroxisome] + NADH [peroxisome]. (No2), encoded by HSD17B4.
- pmet_HMR_2513 [peroxisome] + 1.87688e-05 prot_P09110 [extracellular] => (4Z,7Z,10Z,13Z,16Z,19Z)-docosahexaenoyl-CoA [peroxisome] + acetyl-CoA [peroxisome]. (No1), encoded by ACAA1.
- pmet_HMR_2513 [peroxisome] + 1.87688e-05 prot_Q9ULV0 [extracellular] => (4Z,7Z,10Z,13Z,16Z,19Z)-docosahexaenoyl-CoA [peroxisome] + acetyl-CoA [peroxisome]. (No2), encoded by MYO5B.
- 0.000102881 prot_Q9NYP7 [extracellular] + pmet_HMR_2515 [cytosol] => 3-oxo-docosa-10,13,16,19-all-cis-tetraenoyl-CoA [cytosol] + CO2 [cytosol] + CoA [cytosol]. (No1), encoded by ELOVL5.
- 0.000102881 prot_Q9BW60 [extracellular] + pmet_HMR_2515 [cytosol] => 3-oxo-docosa-10,13,16,19-all-cis-tetraenoyl-CoA [cytosol] + CO2 [cytosol] + CoA [cytosol]. (No2), encoded by ELOVL1.
- 0.000102881 prot_Q9GZR5 [extracellular] + pmet_HMR_2515 [cytosol] => 3-oxo-docosa-10,13,16,19-all-cis-tetraenoyl-CoA [cytosol] + CO2 [cytosol] + CoA [cytosol]. (No3), encoded by ELOVL4.
- 0.000102881 prot_Q9HB03 [extracellular] + pmet_HMR_2515 [cytosol] => 3-oxo-docosa-10,13,16,19-all-cis-tetraenoyl-CoA [cytosol] + CO2 [cytosol] + CoA [cytosol]. (No4), encoded by ELOVL3.
- 0.000102881 prot_A1L3X0 [extracellular] + pmet_HMR_2515 [cytosol] => 3-oxo-docosa-10,13,16,19-all-cis-tetraenoyl-CoA [cytosol] + CO2 [cytosol] + CoA [cytosol]. (No5), encoded by ELOVL7.
- 0.000102881 prot_Q9H5J4 [extracellular] + pmet_HMR_2515 [cytosol] => 3-oxo-docosa-10,13,16,19-all-cis-tetraenoyl-CoA [cytosol] + CO2 [cytosol] + CoA [cytosol]. (No6), encoded by ELOVL6.
- 0.000102881 prot_Q9NXB9 [extracellular] + pmet_HMR_2515 [cytosol] => 3-oxo-docosa-10,13,16,19-all-cis-tetraenoyl-CoA [cytosol] + CO2 [cytosol] + CoA [cytosol]. (No7), encoded by ELOVL2.
- 6.61376e-11 prot_Q9P035 [extracellular] + pmet_HMR_2518 [cytosol] => H2O [cytosol] + trans,cis,cis,cis,cis-2,10,13,16,19-docosapentaenoyl-CoA [cytosol]. (No1), encoded by HACD3.
- 6.61376e-11 prot_Q9BW72 [extracellular] + pmet_HMR_2518 [cytosol] => H2O [cytosol] + trans,cis,cis,cis,cis-2,10,13,16,19-docosapentaenoyl-CoA [cytosol]. (No2), encoded by HIGD2A.
- 6.61376e-11 prot_B0YJ81 [extracellular] + pmet_HMR_2518 [cytosol] => H2O [cytosol] + trans,cis,cis,cis,cis-2,10,13,16,19-docosapentaenoyl-CoA [cytosol]. (No3), encoded by HACD1.
- 6.61376e-11 prot_Q5VWC8 [extracellular] + pmet_HMR_2518 [cytosol] => H2O [cytosol] + trans,cis,cis,cis,cis-2,10,13,16,19-docosapentaenoyl-CoA [cytosol]. (No4), encoded by HACD4.
- 6.61376e-11 prot_Q6Y1H2 [extracellular] + pmet_HMR_2518 [cytosol] => H2O [cytosol] + trans,cis,cis,cis,cis-2,10,13,16,19-docosapentaenoyl-CoA [cytosol]. (No5), encoded by HACD2.
- 0.00162443 prot_Q9NZ01 [extracellular] + pmet_HMR_2520 [cytosol] => 10,13,16,19-docosatetraenoyl-CoA [cytosol] + NADP+ [cytosol]. (No1), encoded by TECR.
- 0.00162443 prot_Q5HYJ1 [extracellular] + pmet_HMR_2520 [cytosol] => 10,13,16,19-docosatetraenoyl-CoA [cytosol] + NADP+ [cytosol]. (No2), encoded by TECRL.
- 0.000102881 prot_Q9NYP7 [extracellular] + pmet_HMR_2522 [cytosol] => 3-oxo-tetracosa-12,15,18,21-all-cis-tetraenoyl-CoA [cytosol] + CO2 [cytosol] + CoA [cytosol]. (No1), encoded by ELOVL5.
- 0.000102881 prot_Q9BW60 [extracellular] + pmet_HMR_2522 [cytosol] => 3-oxo-tetracosa-12,15,18,21-all-cis-tetraenoyl-CoA [cytosol] + CO2 [cytosol] + CoA [cytosol]. (No2), encoded by ELOVL1.
- 0.000102881 prot_Q9GZR5 [extracellular] + pmet_HMR_2522 [cytosol] => 3-oxo-tetracosa-12,15,18,21-all-cis-tetraenoyl-CoA [cytosol] + CO2 [cytosol] + CoA [cytosol]. (No3), encoded by ELOVL4.
- 0.000102881 prot_Q9HB03 [extracellular] + pmet_HMR_2522 [cytosol] => 3-oxo-tetracosa-12,15,18,21-all-cis-tetraenoyl-CoA [cytosol] + CO2 [cytosol] + CoA [cytosol]. (No4), encoded by ELOVL3.
- 0.000102881 prot_A1L3X0 [extracellular] + pmet_HMR_2522 [cytosol] => 3-oxo-tetracosa-12,15,18,21-all-cis-tetraenoyl-CoA [cytosol] + CO2 [cytosol] + CoA [cytosol]. (No5), encoded by ELOVL7.
- 0.000102881 prot_Q9H5J4 [extracellular] + pmet_HMR_2522 [cytosol] => 3-oxo-tetracosa-12,15,18,21-all-cis-tetraenoyl-CoA [cytosol] + CO2 [cytosol] + CoA [cytosol]. (No6), encoded by ELOVL6.
- 0.000102881 prot_Q9NXB9 [extracellular] + pmet_HMR_2522 [cytosol] => 3-oxo-tetracosa-12,15,18,21-all-cis-tetraenoyl-CoA [cytosol] + CO2 [cytosol] + CoA [cytosol]. (No7), encoded by ELOVL2.
- 6.61376e-11 prot_Q9P035 [extracellular] + pmet_HMR_2526 [cytosol] => H2O [cytosol] + trans,cis,cis,cis,cis-2,12,15,18,21-tetracosapentaenoyl-CoA [cytosol]. (No1), encoded by HACD3.
- 6.61376e-11 prot_Q9BW72 [extracellular] + pmet_HMR_2526 [cytosol] => H2O [cytosol] + trans,cis,cis,cis,cis-2,12,15,18,21-tetracosapentaenoyl-CoA [cytosol]. (No2), encoded by HIGD2A.
- 6.61376e-11 prot_B0YJ81 [extracellular] + pmet_HMR_2526 [cytosol] => H2O [cytosol] + trans,cis,cis,cis,cis-2,12,15,18,21-tetracosapentaenoyl-CoA [cytosol]. (No3), encoded by HACD1.
- 6.61376e-11 prot_Q5VWC8 [extracellular] + pmet_HMR_2526 [cytosol] => H2O [cytosol] + trans,cis,cis,cis,cis-2,12,15,18,21-tetracosapentaenoyl-CoA [cytosol]. (No4), encoded by HACD4.
- 6.61376e-11 prot_Q6Y1H2 [extracellular] + pmet_HMR_2526 [cytosol] => H2O [cytosol] + trans,cis,cis,cis,cis-2,12,15,18,21-tetracosapentaenoyl-CoA [cytosol]. (No5), encoded by HACD2.
- 0.00162443 prot_Q9NZ01 [extracellular] + pmet_HMR_2528 [cytosol] => 12,15,18,21-tetracosatetraenoyl-CoA [cytosol] + NADP+ [cytosol]. (No1), encoded by TECR.
- 0.00162443 prot_Q5HYJ1 [extracellular] + pmet_HMR_2528 [cytosol] => 12,15,18,21-tetracosatetraenoyl-CoA [cytosol] + NADP+ [cytosol]. (No2), encoded by TECRL.
- 0.000102881 prot_Q9NYP7 [extracellular] + pmet_HMR_2530 [cytosol] => 3-oxoeicosa-cis,cis,cis-11,14,17-trienoyl-CoA [cytosol] + CO2 [cytosol] + CoA [cytosol]. (No1), encoded by ELOVL5.
- 0.000102881 prot_Q9BW60 [extracellular] + pmet_HMR_2530 [cytosol] => 3-oxoeicosa-cis,cis,cis-11,14,17-trienoyl-CoA [cytosol] + CO2 [cytosol] + CoA [cytosol]. (No2), encoded by ELOVL1.
- 0.000102881 prot_Q9GZR5 [extracellular] + pmet_HMR_2530 [cytosol] => 3-oxoeicosa-cis,cis,cis-11,14,17-trienoyl-CoA [cytosol] + CO2 [cytosol] + CoA [cytosol]. (No3), encoded by ELOVL4.
- 0.000102881 prot_Q9HB03 [extracellular] + pmet_HMR_2530 [cytosol] => 3-oxoeicosa-cis,cis,cis-11,14,17-trienoyl-CoA [cytosol] + CO2 [cytosol] + CoA [cytosol]. (No4), encoded by ELOVL3.
- 0.000102881 prot_A1L3X0 [extracellular] + pmet_HMR_2530 [cytosol] => 3-oxoeicosa-cis,cis,cis-11,14,17-trienoyl-CoA [cytosol] + CO2 [cytosol] + CoA [cytosol]. (No5), encoded by ELOVL7.
- 0.000102881 prot_Q9H5J4 [extracellular] + pmet_HMR_2530 [cytosol] => 3-oxoeicosa-cis,cis,cis-11,14,17-trienoyl-CoA [cytosol] + CO2 [cytosol] + CoA [cytosol]. (No6), encoded by ELOVL6.
- 0.000102881 prot_Q9NXB9 [extracellular] + pmet_HMR_2530 [cytosol] => 3-oxoeicosa-cis,cis,cis-11,14,17-trienoyl-CoA [cytosol] + CO2 [cytosol] + CoA [cytosol]. (No7), encoded by ELOVL2.
- 6.61376e-11 prot_Q9P035 [extracellular] + pmet_HMR_2535 [cytosol] => H2O [cytosol] + trans,cis,cis,cis-2,11,14,17-eicosatetraenoyl-CoA [cytosol]. (No1), encoded by HACD3.
- 6.61376e-11 prot_Q9BW72 [extracellular] + pmet_HMR_2535 [cytosol] => H2O [cytosol] + trans,cis,cis,cis-2,11,14,17-eicosatetraenoyl-CoA [cytosol]. (No2), encoded by HIGD2A.
- 6.61376e-11 prot_B0YJ81 [extracellular] + pmet_HMR_2535 [cytosol] => H2O [cytosol] + trans,cis,cis,cis-2,11,14,17-eicosatetraenoyl-CoA [cytosol]. (No3), encoded by HACD1.
- 6.61376e-11 prot_Q5VWC8 [extracellular] + pmet_HMR_2535 [cytosol] => H2O [cytosol] + trans,cis,cis,cis-2,11,14,17-eicosatetraenoyl-CoA [cytosol]. (No4), encoded by HACD4.
- 6.61376e-11 prot_Q6Y1H2 [extracellular] + pmet_HMR_2535 [cytosol] => H2O [cytosol] + trans,cis,cis,cis-2,11,14,17-eicosatetraenoyl-CoA [cytosol]. (No5), encoded by HACD2.
- 0.00162443 prot_Q9NZ01 [extracellular] + pmet_HMR_2537 [cytosol] => (11Z,14Z,17Z)-eicosatrienoyl-CoA [cytosol] + NADP+ [cytosol]. (No1), encoded by TECR.
- 0.00162443 prot_Q5HYJ1 [extracellular] + pmet_HMR_2537 [cytosol] => (11Z,14Z,17Z)-eicosatrienoyl-CoA [cytosol] + NADP+ [cytosol]. (No2), encoded by TECRL.
- 0.000102881 prot_Q9NYP7 [extracellular] + pmet_HMR_2540 [cytosol] => 3-oxo-docosa-13,16,19-all-cis-trienoyl-CoA [cytosol] + CO2 [cytosol] + CoA [cytosol]. (No1), encoded by ELOVL5.
- 0.000102881 prot_Q9BW60 [extracellular] + pmet_HMR_2540 [cytosol] => 3-oxo-docosa-13,16,19-all-cis-trienoyl-CoA [cytosol] + CO2 [cytosol] + CoA [cytosol]. (No2), encoded by ELOVL1.
- 0.000102881 prot_Q9GZR5 [extracellular] + pmet_HMR_2540 [cytosol] => 3-oxo-docosa-13,16,19-all-cis-trienoyl-CoA [cytosol] + CO2 [cytosol] + CoA [cytosol]. (No3), encoded by ELOVL4.
- 0.000102881 prot_Q9HB03 [extracellular] + pmet_HMR_2540 [cytosol] => 3-oxo-docosa-13,16,19-all-cis-trienoyl-CoA [cytosol] + CO2 [cytosol] + CoA [cytosol]. (No4), encoded by ELOVL3.
- 0.000102881 prot_A1L3X0 [extracellular] + pmet_HMR_2540 [cytosol] => 3-oxo-docosa-13,16,19-all-cis-trienoyl-CoA [cytosol] + CO2 [cytosol] + CoA [cytosol]. (No5), encoded by ELOVL7.
- 0.000102881 prot_Q9H5J4 [extracellular] + pmet_HMR_2540 [cytosol] => 3-oxo-docosa-13,16,19-all-cis-trienoyl-CoA [cytosol] + CO2 [cytosol] + CoA [cytosol]. (No6), encoded by ELOVL6.
- 0.000102881 prot_Q9NXB9 [extracellular] + pmet_HMR_2540 [cytosol] => 3-oxo-docosa-13,16,19-all-cis-trienoyl-CoA [cytosol] + CO2 [cytosol] + CoA [cytosol]. (No7), encoded by ELOVL2.
- 6.61376e-11 prot_Q9P035 [extracellular] + pmet_HMR_2542 [cytosol] => H2O [cytosol] + trans,cis,cis,cis-2,13,16,19-docosatetraenoyl-CoA [cytosol]. (No1), encoded by HACD3.
- 6.61376e-11 prot_Q9BW72 [extracellular] + pmet_HMR_2542 [cytosol] => H2O [cytosol] + trans,cis,cis,cis-2,13,16,19-docosatetraenoyl-CoA [cytosol]. (No2), encoded by HIGD2A.
- 6.61376e-11 prot_B0YJ81 [extracellular] + pmet_HMR_2542 [cytosol] => H2O [cytosol] + trans,cis,cis,cis-2,13,16,19-docosatetraenoyl-CoA [cytosol]. (No3), encoded by HACD1.
- 6.61376e-11 prot_Q5VWC8 [extracellular] + pmet_HMR_2542 [cytosol] => H2O [cytosol] + trans,cis,cis,cis-2,13,16,19-docosatetraenoyl-CoA [cytosol]. (No4), encoded by HACD4.
- 6.61376e-11 prot_Q6Y1H2 [extracellular] + pmet_HMR_2542 [cytosol] => H2O [cytosol] + trans,cis,cis,cis-2,13,16,19-docosatetraenoyl-CoA [cytosol]. (No5), encoded by HACD2.
- 0.00162443 prot_Q9NZ01 [extracellular] + pmet_HMR_2543 [cytosol] => 13,16,19-docosatrienoyl-CoA [cytosol] + NADP+ [cytosol]. (No1), encoded by TECR.
- 0.00162443 prot_Q5HYJ1 [extracellular] + pmet_HMR_2543 [cytosol] => 13,16,19-docosatrienoyl-CoA [cytosol] + NADP+ [cytosol]. (No2), encoded by TECRL.
- pmet_HMR_2546 [cytosol] + 1.14312e-06 prot_Q9BTZ2 [extracellular] => 5-oxo-EPE [cytosol] + H+ [cytosol] + NADPH [cytosol]. (No1), encoded by DHRS4.
- pmet_HMR_2546 [cytosol] + 1.14312e-06 prot_P16152 [extracellular] => 5-oxo-EPE [cytosol] + H+ [cytosol] + NADPH [cytosol]. (No2), encoded by CBR1.
- pmet_HMR_2546 [cytosol] + 1.14312e-06 prot_O75828 [extracellular] => 5-oxo-EPE [cytosol] + H+ [cytosol] + NADPH [cytosol]. (No3), encoded by CBR3.
- 1.14312e-06 prot_Q9BTZ2 [extracellular] + pmet_HMR_2548 [peroxisome] => 5-oxo-EPE [peroxisome] + H+ [peroxisome] + NADPH [peroxisome]. (No1), encoded by DHRS4.
- 1.14312e-06 prot_P16152 [extracellular] + pmet_HMR_2548 [peroxisome] => 5-oxo-EPE [peroxisome] + H+ [peroxisome] + NADPH [peroxisome]. (No2), encoded by CBR1.
- 1.14312e-06 prot_O75828 [extracellular] + pmet_HMR_2548 [peroxisome] => 5-oxo-EPE [peroxisome] + H+ [peroxisome] + NADPH [peroxisome]. (No3), encoded by CBR3.
- 0.000606502 prot_Q9HBI6 [extracellular] + pmet_HMR_2553 [cytosol] => 20-hydroxy-LTB5 [cytosol] + H2O [cytosol] + NADP+ [cytosol]. (No1), encoded by CYP4F11.
- pmet_HMR_2553 [cytosol] + 0.000108085 prot_Q6NT55 [extracellular] => 20-hydroxy-LTB5 [cytosol] + H2O [cytosol] + NADP+ [cytosol]. (No2), encoded by CYP4F22.
- pmet_HMR_2553 [cytosol] + 0.000606502 prot_P78329 [extracellular] => 20-hydroxy-LTB5 [cytosol] + H2O [cytosol] + NADP+ [cytosol]. (No3), encoded by CYP4F2.
- 2.17865e-05 prot_P98187 [extracellular] + pmet_HMR_2553 [cytosol] => 20-hydroxy-LTB5 [cytosol] + H2O [cytosol] + NADP+ [cytosol]. (No4), encoded by CYP4F8.
- pmet_HMR_2553 [cytosol] + 9.10747e-06 prot_Q08477 [extracellular] => 20-hydroxy-LTB5 [cytosol] + H2O [cytosol] + NADP+ [cytosol]. (No5), encoded by CYP4F3.
- 0.000606502 prot_Q9HBI6 [extracellular] + pmet_HMR_2555 [endoplasmic reticulum] => 20-hydroxy-LTB5 [endoplasmic reticulum] + H2O [endoplasmic reticulum] + NADP+ [endoplasmic reticulum]. (No1), encoded by CYP4F11.
- 0.000108085 prot_Q6NT55 [extracellular] + pmet_HMR_2555 [endoplasmic reticulum] => 20-hydroxy-LTB5 [endoplasmic reticulum] + H2O [endoplasmic reticulum] + NADP+ [endoplasmic reticulum]. (No2), encoded by CYP4F22.
- 0.000606502 prot_P78329 [extracellular] + pmet_HMR_2555 [endoplasmic reticulum] => 20-hydroxy-LTB5 [endoplasmic reticulum] + H2O [endoplasmic reticulum] + NADP+ [endoplasmic reticulum]. (No3), encoded by CYP4F2.
- 2.17865e-05 prot_P98187 [extracellular] + pmet_HMR_2555 [endoplasmic reticulum] => 20-hydroxy-LTB5 [endoplasmic reticulum] + H2O [endoplasmic reticulum] + NADP+ [endoplasmic reticulum]. (No4), encoded by CYP4F8.
- 9.10747e-06 prot_Q08477 [extracellular] + pmet_HMR_2555 [endoplasmic reticulum] => 20-hydroxy-LTB5 [endoplasmic reticulum] + H2O [endoplasmic reticulum] + NADP+ [endoplasmic reticulum]. (No5), encoded by CYP4F3.
- 2.41546e-07 prot_P36269 [extracellular] + pmet_HMR_2556 [cytosol] => glutamate [cytosol] + leukotriene D5 [cytosol]. (No1), encoded by GGT5.
- 2.41546e-07 prot_P19440 [extracellular] + pmet_HMR_2556 [cytosol] => glutamate [cytosol] + leukotriene D5 [cytosol]. (No2), encoded by GGT1.
- 2.41546e-07 prot_Q14390 [extracellular] + pmet_HMR_2556 [cytosol] => glutamate [cytosol] + leukotriene D5 [cytosol]. (No3), encoded by GGTLC2.
- 2.41546e-07 prot_Q9UJ14 [extracellular] + pmet_HMR_2556 [cytosol] => glutamate [cytosol] + leukotriene D5 [cytosol]. (No4), encoded by GGT7.
- 2.41546e-07 prot_P36268 [extracellular] + pmet_HMR_2556 [cytosol] => glutamate [cytosol] + leukotriene D5 [cytosol]. (No5), encoded by ENSG00000133475.
- 2.41546e-07 prot_Q6P531 [extracellular] + pmet_HMR_2556 [cytosol] => glutamate [cytosol] + leukotriene D5 [cytosol]. (No6), encoded by GGT6.
- pmet_HMR_2557 [cytosol] + 5.26593e-08 prot_P35354 [extracellular] => 15(R)-HpEPE [cytosol]. (No1), encoded by PTGS2.
- pmet_HMR_2557 [cytosol] + 5.26593e-08 prot_P23219 [extracellular] => 15(R)-HpEPE [cytosol]. (No2), encoded by PTGS1.
- 5.55556e-05 prot_P34913 [extracellular] + pmet_HMR_2562 [cytosol] => 15-epi-lipoxin B5 [cytosol]. (No1), encoded by EPHX2.
- 0.000207452 prot_P07099 [extracellular] + pmet_HMR_2562 [cytosol] => 15-epi-lipoxin B5 [cytosol]. (No2), encoded by EPHX1.
- 5.55556e-05 prot_P34913 [extracellular] + pmet_HMR_2563 [cytosol] => 15-epi-lipoxin A5 [cytosol] + H+ [cytosol]. (No1), encoded by EPHX2.
- 0.000207452 prot_P07099 [extracellular] + pmet_HMR_2563 [cytosol] => 15-epi-lipoxin A5 [cytosol] + H+ [cytosol]. (No2), encoded by EPHX1.
- 5.26593e-08 prot_P35354 [extracellular] + pmet_HMR_2566 [nucleus] => 15(R)-HpEPE [nucleus]. (No1), encoded by PTGS2.
- 5.26593e-08 prot_P23219 [extracellular] + pmet_HMR_2566 [nucleus] => 15(R)-HpEPE [nucleus]. (No2), encoded by PTGS1.
- 5.26593e-08 prot_P35354 [extracellular] + pmet_HMR_2570 [endoplasmic reticulum] => 15(R)-HpEPE [endoplasmic reticulum]. (No1), encoded by PTGS2.
- 5.26593e-08 prot_P23219 [extracellular] + pmet_HMR_2570 [endoplasmic reticulum] => 15(R)-HpEPE [endoplasmic reticulum]. (No2), encoded by PTGS1.
- 5.55556e-05 prot_P34913 [extracellular] + pmet_HMR_2573 [endoplasmic reticulum] => 15-epi-lipoxin A5 [endoplasmic reticulum] + H+ [endoplasmic reticulum]. (No1), encoded by EPHX2.
- 0.000207452 prot_P07099 [extracellular] + pmet_HMR_2573 [endoplasmic reticulum] => 15-epi-lipoxin A5 [endoplasmic reticulum] + H+ [endoplasmic reticulum]. (No2), encoded by EPHX1.
- 5.55556e-05 prot_P34913 [extracellular] + pmet_HMR_2574 [endoplasmic reticulum] => 15-epi-lipoxin B5 [endoplasmic reticulum]. (No1), encoded by EPHX2.
- 0.000207452 prot_P07099 [extracellular] + pmet_HMR_2574 [endoplasmic reticulum] => 15-epi-lipoxin B5 [endoplasmic reticulum]. (No2), encoded by EPHX1.
- 5.26593e-08 prot_P35354 [extracellular] + pmet_HMR_2576 [peroxisome] => 15(R)-HpEPE [peroxisome]. (No1), encoded by PTGS2.
- 5.26593e-08 prot_P23219 [extracellular] + pmet_HMR_2576 [peroxisome] => 15(R)-HpEPE [peroxisome]. (No2), encoded by PTGS1.
- 5.55556e-05 prot_P34913 [extracellular] + pmet_HMR_2579 [peroxisome] => 15-epi-lipoxin A5 [peroxisome] + H+ [peroxisome]. (No1), encoded by EPHX2.
- 0.000207452 prot_P07099 [extracellular] + pmet_HMR_2579 [peroxisome] => 15-epi-lipoxin A5 [peroxisome] + H+ [peroxisome]. (No2), encoded by EPHX1.
- 5.55556e-05 prot_P34913 [extracellular] + pmet_HMR_2580 [peroxisome] => 15-epi-lipoxin B5 [peroxisome]. (No1), encoded by EPHX2.
- 0.000207452 prot_P07099 [extracellular] + pmet_HMR_2580 [peroxisome] => 15-epi-lipoxin B5 [peroxisome]. (No2), encoded by EPHX1.
- 5.26593e-08 prot_P35354 [extracellular] + pmet_HMR_2581 [cytosol] => H2O [cytosol] + NADP+ [cytosol] + PGH3 [cytosol]. (No1), encoded by PTGS2.
- 5.26593e-08 prot_P23219 [extracellular] + pmet_HMR_2581 [cytosol] => H2O [cytosol] + NADP+ [cytosol] + PGH3 [cytosol]. (No2), encoded by PTGS1.
- pmet_HMR_2581 [cytosol] + 5.26593e-08 prot_Q99426 [extracellular] => H2O [cytosol] + NADP+ [cytosol] + PGH3 [cytosol]. (No3), encoded by TBCB.
- 5.26593e-08 prot_P35354 [extracellular] + pmet_HMR_2582 [nucleus] => H2O [nucleus] + NADP+ [nucleus] + PGH3 [nucleus]. (No1), encoded by PTGS2.
- 5.26593e-08 prot_P23219 [extracellular] + pmet_HMR_2582 [nucleus] => H2O [nucleus] + NADP+ [nucleus] + PGH3 [nucleus]. (No2), encoded by PTGS1.
- 5.26593e-08 prot_Q99426 [extracellular] + pmet_HMR_2582 [nucleus] => H2O [nucleus] + NADP+ [nucleus] + PGH3 [nucleus]. (No3), encoded by TBCB.
- pmet_HMR_2583 [cytosol] + 3.7037e-06 prot_Q15185 [extracellular] => prostaglandin E3 [cytosol]. (No1), encoded by PTGES3.
- pmet_HMR_2583 [cytosol] + 3.7037e-06 prot_Q9H7Z7 [extracellular] => prostaglandin E3 [cytosol]. (No2), encoded by PTGES2.
- pmet_HMR_2583 [cytosol] + 3.7037e-06 prot_O14684 [extracellular] => prostaglandin E3 [cytosol]. (No3), encoded by PTGES.
- 3.7037e-06 prot_Q15185 [extracellular] + pmet_HMR_2584 [nucleus] => prostaglandin E3 [nucleus]. (No1), encoded by PTGES3.
- 3.7037e-06 prot_Q9H7Z7 [extracellular] + pmet_HMR_2584 [nucleus] => prostaglandin E3 [nucleus]. (No2), encoded by PTGES2.
- 3.7037e-06 prot_O14684 [extracellular] + pmet_HMR_2584 [nucleus] => prostaglandin E3 [nucleus]. (No3), encoded by PTGES.
- 0.00734085 prot_O95864 [extracellular] + pmet_HMR_2368 [cytosol] => gamma-linolenoyl-CoA [cytosol] + 2 H2O [cytosol] + NADP+ [cytosol]. (No1), encoded by FADS2.
- 0.000793651 prot_O60427 [extracellular] + pmet_HMR_2368 [cytosol] => gamma-linolenoyl-CoA [cytosol] + 2 H2O [cytosol] + NADP+ [cytosol]. (No2), encoded by FADS1.
- 0.000793651 prot_Q9Y5Q0 [extracellular] + pmet_HMR_2368 [cytosol] => gamma-linolenoyl-CoA [cytosol] + 2 H2O [cytosol] + NADP+ [cytosol]. (No3), encoded by FADS3.
- 0.000102881 prot_Q9NYP7 [extracellular] + pmet_HMR_2371 [cytosol] => 3-oxo-dihomo-gamma-linolenoyl-CoA [cytosol] + CO2 [cytosol] + CoA [cytosol]. (No1), encoded by ELOVL5.
- 0.000102881 prot_Q9BW60 [extracellular] + pmet_HMR_2371 [cytosol] => 3-oxo-dihomo-gamma-linolenoyl-CoA [cytosol] + CO2 [cytosol] + CoA [cytosol]. (No2), encoded by ELOVL1.
- 0.000102881 prot_Q9GZR5 [extracellular] + pmet_HMR_2371 [cytosol] => 3-oxo-dihomo-gamma-linolenoyl-CoA [cytosol] + CO2 [cytosol] + CoA [cytosol]. (No3), encoded by ELOVL4.
- 0.000102881 prot_Q9HB03 [extracellular] + pmet_HMR_2371 [cytosol] => 3-oxo-dihomo-gamma-linolenoyl-CoA [cytosol] + CO2 [cytosol] + CoA [cytosol]. (No4), encoded by ELOVL3.
- 0.000102881 prot_A1L3X0 [extracellular] + pmet_HMR_2371 [cytosol] => 3-oxo-dihomo-gamma-linolenoyl-CoA [cytosol] + CO2 [cytosol] + CoA [cytosol]. (No5), encoded by ELOVL7.
- 0.000102881 prot_Q9H5J4 [extracellular] + pmet_HMR_2371 [cytosol] => 3-oxo-dihomo-gamma-linolenoyl-CoA [cytosol] + CO2 [cytosol] + CoA [cytosol]. (No6), encoded by ELOVL6.
- 0.000102881 prot_Q9NXB9 [extracellular] + pmet_HMR_2371 [cytosol] => 3-oxo-dihomo-gamma-linolenoyl-CoA [cytosol] + CO2 [cytosol] + CoA [cytosol]. (No7), encoded by ELOVL2.
- 0.00162443 prot_Q9NZ01 [extracellular] + pmet_HMR_2378 [cytosol] => dihomo-gamma-linolenoyl-CoA [cytosol] + NADP+ [cytosol]. (No1), encoded by TECR.
- 0.00162443 prot_Q5HYJ1 [extracellular] + pmet_HMR_2378 [cytosol] => dihomo-gamma-linolenoyl-CoA [cytosol] + NADP+ [cytosol]. (No2), encoded by TECRL.
- 0.00734085 prot_O95864 [extracellular] + pmet_HMR_2380 [cytosol] => arachidonyl-CoA [cytosol] + 2 H2O [cytosol] + NADP+ [cytosol]. (No1), encoded by FADS2.
- 0.000793651 prot_O60427 [extracellular] + pmet_HMR_2380 [cytosol] => arachidonyl-CoA [cytosol] + 2 H2O [cytosol] + NADP+ [cytosol]. (No2), encoded by FADS1.
- 0.000793651 prot_Q9Y5Q0 [extracellular] + pmet_HMR_2380 [cytosol] => arachidonyl-CoA [cytosol] + 2 H2O [cytosol] + NADP+ [cytosol]. (No3), encoded by FADS3.
- 0.000102881 prot_Q9NYP7 [extracellular] + pmet_HMR_2383 [cytosol] => 3-oxo-docosa-7,10,13,16-all-cis-tetraenoyl-CoA [cytosol] + CO2 [cytosol] + CoA [cytosol]. (No1), encoded by ELOVL5.
- 0.000102881 prot_Q9BW60 [extracellular] + pmet_HMR_2383 [cytosol] => 3-oxo-docosa-7,10,13,16-all-cis-tetraenoyl-CoA [cytosol] + CO2 [cytosol] + CoA [cytosol]. (No2), encoded by ELOVL1.
- 0.000102881 prot_Q9GZR5 [extracellular] + pmet_HMR_2383 [cytosol] => 3-oxo-docosa-7,10,13,16-all-cis-tetraenoyl-CoA [cytosol] + CO2 [cytosol] + CoA [cytosol]. (No3), encoded by ELOVL4.
- 0.000102881 prot_Q9HB03 [extracellular] + pmet_HMR_2383 [cytosol] => 3-oxo-docosa-7,10,13,16-all-cis-tetraenoyl-CoA [cytosol] + CO2 [cytosol] + CoA [cytosol]. (No4), encoded by ELOVL3.
- 0.000102881 prot_A1L3X0 [extracellular] + pmet_HMR_2383 [cytosol] => 3-oxo-docosa-7,10,13,16-all-cis-tetraenoyl-CoA [cytosol] + CO2 [cytosol] + CoA [cytosol]. (No5), encoded by ELOVL7.
- 0.000102881 prot_Q9H5J4 [extracellular] + pmet_HMR_2383 [cytosol] => 3-oxo-docosa-7,10,13,16-all-cis-tetraenoyl-CoA [cytosol] + CO2 [cytosol] + CoA [cytosol]. (No6), encoded by ELOVL6.
- 0.000102881 prot_Q9NXB9 [extracellular] + pmet_HMR_2383 [cytosol] => 3-oxo-docosa-7,10,13,16-all-cis-tetraenoyl-CoA [cytosol] + CO2 [cytosol] + CoA [cytosol]. (No7), encoded by ELOVL2.
- 6.61376e-11 prot_Q9P035 [extracellular] + pmet_HMR_2389 [cytosol] => (2E,7Z,10Z,13Z,16Z)-docosapentaenoyl-CoA [cytosol] + H2O [cytosol]. (No1), encoded by HACD3.
- 6.61376e-11 prot_Q9BW72 [extracellular] + pmet_HMR_2389 [cytosol] => (2E,7Z,10Z,13Z,16Z)-docosapentaenoyl-CoA [cytosol] + H2O [cytosol]. (No2), encoded by HIGD2A.
- 6.61376e-11 prot_B0YJ81 [extracellular] + pmet_HMR_2389 [cytosol] => (2E,7Z,10Z,13Z,16Z)-docosapentaenoyl-CoA [cytosol] + H2O [cytosol]. (No3), encoded by HACD1.
- 6.61376e-11 prot_Q5VWC8 [extracellular] + pmet_HMR_2389 [cytosol] => (2E,7Z,10Z,13Z,16Z)-docosapentaenoyl-CoA [cytosol] + H2O [cytosol]. (No4), encoded by HACD4.
- 6.61376e-11 prot_Q6Y1H2 [extracellular] + pmet_HMR_2389 [cytosol] => (2E,7Z,10Z,13Z,16Z)-docosapentaenoyl-CoA [cytosol] + H2O [cytosol]. (No5), encoded by HACD2.
- 0.000102881 prot_Q9NYP7 [extracellular] + pmet_HMR_2395 [cytosol] => 3-oxo-tetracosa-9,12,15,18-all-cis-tetraenoyl-CoA [cytosol] + CO2 [cytosol] + CoA [cytosol]. (No1), encoded by ELOVL5.
- 0.000102881 prot_Q9BW60 [extracellular] + pmet_HMR_2395 [cytosol] => 3-oxo-tetracosa-9,12,15,18-all-cis-tetraenoyl-CoA [cytosol] + CO2 [cytosol] + CoA [cytosol]. (No2), encoded by ELOVL1.
- 0.000102881 prot_Q9GZR5 [extracellular] + pmet_HMR_2395 [cytosol] => 3-oxo-tetracosa-9,12,15,18-all-cis-tetraenoyl-CoA [cytosol] + CO2 [cytosol] + CoA [cytosol]. (No3), encoded by ELOVL4.
- 0.000102881 prot_Q9HB03 [extracellular] + pmet_HMR_2395 [cytosol] => 3-oxo-tetracosa-9,12,15,18-all-cis-tetraenoyl-CoA [cytosol] + CO2 [cytosol] + CoA [cytosol]. (No4), encoded by ELOVL3.
- 0.000102881 prot_A1L3X0 [extracellular] + pmet_HMR_2395 [cytosol] => 3-oxo-tetracosa-9,12,15,18-all-cis-tetraenoyl-CoA [cytosol] + CO2 [cytosol] + CoA [cytosol]. (No5), encoded by ELOVL7.
- 0.000102881 prot_Q9H5J4 [extracellular] + pmet_HMR_2395 [cytosol] => 3-oxo-tetracosa-9,12,15,18-all-cis-tetraenoyl-CoA [cytosol] + CO2 [cytosol] + CoA [cytosol]. (No6), encoded by ELOVL6.
- 0.000102881 prot_Q9NXB9 [extracellular] + pmet_HMR_2395 [cytosol] => 3-oxo-tetracosa-9,12,15,18-all-cis-tetraenoyl-CoA [cytosol] + CO2 [cytosol] + CoA [cytosol]. (No7), encoded by ELOVL2.
- 6.61376e-11 prot_Q9P035 [extracellular] + pmet_HMR_2399 [cytosol] => 2-trans-9,12,15,18-all-cis-tetracosapentaenoyl-CoA [cytosol] + H2O [cytosol]. (No1), encoded by HACD3.
- 6.61376e-11 prot_Q9BW72 [extracellular] + pmet_HMR_2399 [cytosol] => 2-trans-9,12,15,18-all-cis-tetracosapentaenoyl-CoA [cytosol] + H2O [cytosol]. (No2), encoded by HIGD2A.
- 6.61376e-11 prot_B0YJ81 [extracellular] + pmet_HMR_2399 [cytosol] => 2-trans-9,12,15,18-all-cis-tetracosapentaenoyl-CoA [cytosol] + H2O [cytosol]. (No3), encoded by HACD1.
- 6.61376e-11 prot_Q5VWC8 [extracellular] + pmet_HMR_2399 [cytosol] => 2-trans-9,12,15,18-all-cis-tetracosapentaenoyl-CoA [cytosol] + H2O [cytosol]. (No4), encoded by HACD4.
- 6.61376e-11 prot_Q6Y1H2 [extracellular] + pmet_HMR_2399 [cytosol] => 2-trans-9,12,15,18-all-cis-tetracosapentaenoyl-CoA [cytosol] + H2O [cytosol]. (No5), encoded by HACD2.
- 0.00162443 prot_Q9NZ01 [extracellular] + pmet_HMR_2401 [cytosol] => (9Z,12Z,15Z,18Z)-tetracosatetraenoyl-CoA [cytosol] + NADP+ [cytosol]. (No1), encoded by TECR.
- 0.00162443 prot_Q5HYJ1 [extracellular] + pmet_HMR_2401 [cytosol] => (9Z,12Z,15Z,18Z)-tetracosatetraenoyl-CoA [cytosol] + NADP+ [cytosol]. (No2), encoded by TECRL.
- 12.8601 prot_O15254 [extracellular] + pmet_HMR_2408 [peroxisome] => H2O2 [peroxisome] + trans-2-all-cis-6,9,12,15,18-tetracosahexaenoyl-CoA [peroxisome]. (No1), encoded by ACOX3.
- 12.8601 prot_Q15067 [extracellular] + pmet_HMR_2408 [peroxisome] => H2O2 [peroxisome] + trans-2-all-cis-6,9,12,15,18-tetracosahexaenoyl-CoA [peroxisome]. (No2), encoded by ACOX1.
- 1.52877e-07 prot_Q08426 [extracellular] + pmet_HMR_2410 [peroxisome] => 3-oxo-all-cis-6,9,12,15,18-tetracosapentaenoyl-CoA [peroxisome] + H+ [peroxisome] + NADH [peroxisome]. (No1), encoded by EHHADH.
- 1.41723e-06 prot_P51659 [extracellular] + pmet_HMR_2410 [peroxisome] => 3-oxo-all-cis-6,9,12,15,18-tetracosapentaenoyl-CoA [peroxisome] + H+ [peroxisome] + NADH [peroxisome]. (No2), encoded by HSD17B4.
- 1.87688e-05 prot_P09110 [extracellular] + pmet_HMR_2411 [peroxisome] => (4Z,7Z,10Z,13Z,16Z)-docosapentaenoyl-CoA [peroxisome] + acetyl-CoA [peroxisome]. (No1), encoded by ACAA1.
- 1.87688e-05 prot_Q9ULV0 [extracellular] + pmet_HMR_2411 [peroxisome] => (4Z,7Z,10Z,13Z,16Z)-docosapentaenoyl-CoA [peroxisome] + acetyl-CoA [peroxisome]. (No2), encoded by MYO5B.
- 0.000102881 prot_Q9NYP7 [extracellular] + pmet_HMR_2415 [cytosol] => 3-oxo-docosa-cis,cis,cis-10,13,16-trienoyl-CoA [cytosol] + CO2 [cytosol] + CoA [cytosol]. (No1), encoded by ELOVL5.
- 0.000102881 prot_Q9BW60 [extracellular] + pmet_HMR_2415 [cytosol] => 3-oxo-docosa-cis,cis,cis-10,13,16-trienoyl-CoA [cytosol] + CO2 [cytosol] + CoA [cytosol]. (No2), encoded by ELOVL1.
- 0.000102881 prot_Q9GZR5 [extracellular] + pmet_HMR_2415 [cytosol] => 3-oxo-docosa-cis,cis,cis-10,13,16-trienoyl-CoA [cytosol] + CO2 [cytosol] + CoA [cytosol]. (No3), encoded by ELOVL4.
- 0.000102881 prot_Q9HB03 [extracellular] + pmet_HMR_2415 [cytosol] => 3-oxo-docosa-cis,cis,cis-10,13,16-trienoyl-CoA [cytosol] + CO2 [cytosol] + CoA [cytosol]. (No4), encoded by ELOVL3.
- 0.000102881 prot_A1L3X0 [extracellular] + pmet_HMR_2415 [cytosol] => 3-oxo-docosa-cis,cis,cis-10,13,16-trienoyl-CoA [cytosol] + CO2 [cytosol] + CoA [cytosol]. (No5), encoded by ELOVL7.
- 0.000102881 prot_Q9H5J4 [extracellular] + pmet_HMR_2415 [cytosol] => 3-oxo-docosa-cis,cis,cis-10,13,16-trienoyl-CoA [cytosol] + CO2 [cytosol] + CoA [cytosol]. (No6), encoded by ELOVL6.
- 0.000102881 prot_Q9NXB9 [extracellular] + pmet_HMR_2415 [cytosol] => 3-oxo-docosa-cis,cis,cis-10,13,16-trienoyl-CoA [cytosol] + CO2 [cytosol] + CoA [cytosol]. (No7), encoded by ELOVL2.
- 6.61376e-11 prot_Q9P035 [extracellular] + pmet_HMR_2419 [cytosol] => H2O [cytosol] + trans,cis,cis,cis-2,10,13,16-docosatetraenoyl-CoA [cytosol]. (No1), encoded by HACD3.
- 6.61376e-11 prot_Q9BW72 [extracellular] + pmet_HMR_2419 [cytosol] => H2O [cytosol] + trans,cis,cis,cis-2,10,13,16-docosatetraenoyl-CoA [cytosol]. (No2), encoded by HIGD2A.
- 6.61376e-11 prot_B0YJ81 [extracellular] + pmet_HMR_2419 [cytosol] => H2O [cytosol] + trans,cis,cis,cis-2,10,13,16-docosatetraenoyl-CoA [cytosol]. (No3), encoded by HACD1.
- 6.61376e-11 prot_Q5VWC8 [extracellular] + pmet_HMR_2419 [cytosol] => H2O [cytosol] + trans,cis,cis,cis-2,10,13,16-docosatetraenoyl-CoA [cytosol]. (No4), encoded by HACD4.
- 6.61376e-11 prot_Q6Y1H2 [extracellular] + pmet_HMR_2419 [cytosol] => H2O [cytosol] + trans,cis,cis,cis-2,10,13,16-docosatetraenoyl-CoA [cytosol]. (No5), encoded by HACD2.
- 0.00162443 prot_Q9NZ01 [extracellular] + pmet_HMR_2421 [cytosol] => 10,13,16-docosatrienoyl-CoA [cytosol] + NADP+ [cytosol]. (No1), encoded by TECR.
- 0.00162443 prot_Q5HYJ1 [extracellular] + pmet_HMR_2421 [cytosol] => 10,13,16-docosatrienoyl-CoA [cytosol] + NADP+ [cytosol]. (No2), encoded by TECRL.
- 0.000102881 prot_Q9NYP7 [extracellular] + pmet_HMR_2423 [cytosol] => 3-oxoeicosa-cis,cis-11,14-dienoyl-CoA [cytosol] + CO2 [cytosol] + CoA [cytosol]. (No1), encoded by ELOVL5.
- 0.000102881 prot_Q9BW60 [extracellular] + pmet_HMR_2423 [cytosol] => 3-oxoeicosa-cis,cis-11,14-dienoyl-CoA [cytosol] + CO2 [cytosol] + CoA [cytosol]. (No2), encoded by ELOVL1.
- 0.000102881 prot_Q9GZR5 [extracellular] + pmet_HMR_2423 [cytosol] => 3-oxoeicosa-cis,cis-11,14-dienoyl-CoA [cytosol] + CO2 [cytosol] + CoA [cytosol]. (No3), encoded by ELOVL4.
- 0.000102881 prot_Q9HB03 [extracellular] + pmet_HMR_2423 [cytosol] => 3-oxoeicosa-cis,cis-11,14-dienoyl-CoA [cytosol] + CO2 [cytosol] + CoA [cytosol]. (No4), encoded by ELOVL3.
- 0.000102881 prot_A1L3X0 [extracellular] + pmet_HMR_2423 [cytosol] => 3-oxoeicosa-cis,cis-11,14-dienoyl-CoA [cytosol] + CO2 [cytosol] + CoA [cytosol]. (No5), encoded by ELOVL7.
- 0.000102881 prot_Q9H5J4 [extracellular] + pmet_HMR_2423 [cytosol] => 3-oxoeicosa-cis,cis-11,14-dienoyl-CoA [cytosol] + CO2 [cytosol] + CoA [cytosol]. (No6), encoded by ELOVL6.
- 0.000102881 prot_Q9NXB9 [extracellular] + pmet_HMR_2423 [cytosol] => 3-oxoeicosa-cis,cis-11,14-dienoyl-CoA [cytosol] + CO2 [cytosol] + CoA [cytosol]. (No7), encoded by ELOVL2.
- 6.61376e-11 prot_Q9P035 [extracellular] + pmet_HMR_2428 [cytosol] => H2O [cytosol] + trans,cis,cis-2,11,14-eicosatrienoyl-CoA [cytosol]. (No1), encoded by HACD3.
- 6.61376e-11 prot_Q9BW72 [extracellular] + pmet_HMR_2428 [cytosol] => H2O [cytosol] + trans,cis,cis-2,11,14-eicosatrienoyl-CoA [cytosol]. (No2), encoded by HIGD2A.
- 6.61376e-11 prot_B0YJ81 [extracellular] + pmet_HMR_2428 [cytosol] => H2O [cytosol] + trans,cis,cis-2,11,14-eicosatrienoyl-CoA [cytosol]. (No3), encoded by HACD1.
- 6.61376e-11 prot_Q5VWC8 [extracellular] + pmet_HMR_2428 [cytosol] => H2O [cytosol] + trans,cis,cis-2,11,14-eicosatrienoyl-CoA [cytosol]. (No4), encoded by HACD4.
- 6.61376e-11 prot_Q6Y1H2 [extracellular] + pmet_HMR_2428 [cytosol] => H2O [cytosol] + trans,cis,cis-2,11,14-eicosatrienoyl-CoA [cytosol]. (No5), encoded by HACD2.
- 0.00162443 prot_Q9NZ01 [extracellular] + pmet_HMR_2430 [cytosol] => (11Z,14Z)-eicosadienoyl-CoA [cytosol] + NADP+ [cytosol]. (No1), encoded by TECR.
- 0.00162443 prot_Q5HYJ1 [extracellular] + pmet_HMR_2430 [cytosol] => (11Z,14Z)-eicosadienoyl-CoA [cytosol] + NADP+ [cytosol]. (No2), encoded by TECRL.
- 0.000102881 prot_Q9NYP7 [extracellular] + pmet_HMR_2433 [cytosol] => 3-oxodocasa-cis,cis-13,16-dienoyl-CoA [cytosol] + CO2 [cytosol] + CoA [cytosol]. (No1), encoded by ELOVL5.
- 0.000102881 prot_Q9BW60 [extracellular] + pmet_HMR_2433 [cytosol] => 3-oxodocasa-cis,cis-13,16-dienoyl-CoA [cytosol] + CO2 [cytosol] + CoA [cytosol]. (No2), encoded by ELOVL1.
- 0.000102881 prot_Q9GZR5 [extracellular] + pmet_HMR_2433 [cytosol] => 3-oxodocasa-cis,cis-13,16-dienoyl-CoA [cytosol] + CO2 [cytosol] + CoA [cytosol]. (No3), encoded by ELOVL4.
- 0.000102881 prot_Q9HB03 [extracellular] + pmet_HMR_2433 [cytosol] => 3-oxodocasa-cis,cis-13,16-dienoyl-CoA [cytosol] + CO2 [cytosol] + CoA [cytosol]. (No4), encoded by ELOVL3.
- 0.000102881 prot_A1L3X0 [extracellular] + pmet_HMR_2433 [cytosol] => 3-oxodocasa-cis,cis-13,16-dienoyl-CoA [cytosol] + CO2 [cytosol] + CoA [cytosol]. (No5), encoded by ELOVL7.
- 0.000102881 prot_Q9H5J4 [extracellular] + pmet_HMR_2433 [cytosol] => 3-oxodocasa-cis,cis-13,16-dienoyl-CoA [cytosol] + CO2 [cytosol] + CoA [cytosol]. (No6), encoded by ELOVL6.
- 0.000102881 prot_Q9NXB9 [extracellular] + pmet_HMR_2433 [cytosol] => 3-oxodocasa-cis,cis-13,16-dienoyl-CoA [cytosol] + CO2 [cytosol] + CoA [cytosol]. (No7), encoded by ELOVL2.
- 6.61376e-11 prot_Q9P035 [extracellular] + pmet_HMR_2435 [cytosol] => H2O [cytosol] + trans,cis,cis-2,13,16-docasatrienoyl-CoA [cytosol]. (No1), encoded by HACD3.
- 6.61376e-11 prot_Q9BW72 [extracellular] + pmet_HMR_2435 [cytosol] => H2O [cytosol] + trans,cis,cis-2,13,16-docasatrienoyl-CoA [cytosol]. (No2), encoded by HIGD2A.
- 6.61376e-11 prot_B0YJ81 [extracellular] + pmet_HMR_2435 [cytosol] => H2O [cytosol] + trans,cis,cis-2,13,16-docasatrienoyl-CoA [cytosol]. (No3), encoded by HACD1.
- 6.61376e-11 prot_Q5VWC8 [extracellular] + pmet_HMR_2435 [cytosol] => H2O [cytosol] + trans,cis,cis-2,13,16-docasatrienoyl-CoA [cytosol]. (No4), encoded by HACD4.
- 6.61376e-11 prot_Q6Y1H2 [extracellular] + pmet_HMR_2435 [cytosol] => H2O [cytosol] + trans,cis,cis-2,13,16-docasatrienoyl-CoA [cytosol]. (No5), encoded by HACD2.